Organism: Rattus norvegicus
Category: Metabolic
Propagated by homology from PW022313

Description:
A triglyceride (TG, triacylglycerol, TAG, or triacylglyceride) is an ester derived from glycerol and three fatty acids. Triglycerides are the main constituents of body fat in humans and other animals, as well as vegetable fat. They are also present in the blood to enable the bidirectional transference of adipose fat and blood glucose from the liver, and are a major component of human skin oils. (Wikipedia) De novo biosynthesis of triglycerides is also known as the phosphatidic acid pathway, and it is mainly associated with the liver and adipose tissue. All membrane-localized enzymes are coloured dark green in the image. First, dihydroxyacetone phosphate (or glycerone phosphate) from glycolysis is used by the cytosolic enzyme glycerol-3-phosphate dehydrogenase [NAD(+)] to synthesize sn-glycerol 3-phosphate. Second, the mitochondrial outer membrane enzyme glycerol-3-phosphate acyltransferase esterifies an acyl-group to the sn-1 position of sn-glycerol 3-phosphate to form 1-acyl-sn-glycerol 3-phosphate (lysophosphatidic acid or LPA). The next three steps are localized to the endoplasmic reticulum membrane. The enzyme 1-acyl-sn-glycerol-3-phosphate acyltransferase converts LPA into phosphatidic acid (1,2-diacyl-sn-glycerol 3-phosphate) by esterifying an acyl-group to the sn-2 position of the glycerol backbone. Next, magnesium-dependent phosphatidate phosphatase catalyzes the conversion of phosphatidic acid into diacylglycerol. Last, the enzyme diacylglycerol O-acyltransferase synthesizes triacylglycerol from diacylglycerol and a fatty acyl-CoA.

Reactions among these elements:
1. Dihydroxyacetone phosphate + NADH => Glycerol 3-phosphate + NAD; catalyst: Glycerol-3-phosphate dehydrogenase [NAD(+)], cytoplasmic
2. Palmitoleyl-CoA + Glycerol 3-phosphate => Coenzyme A + LysoPA(16:1(9Z)/0:0); catalyst: Glycerol-3-phosphate acyltransferase (Gpat2), glycerol-3-phosphate acyltransferase
3. LysoPA(16:1(9Z)/0:0) + Nervonoyl-CoA => Coenzyme A + PA(16:1(9Z)/24:1(15Z)); catalyst: 1-Acyl-sn-glycerol-3-phosphate acyltransferase
4. PA(16:1(9Z)/24:1(15Z)) + Water => DG(16:1(9Z)/24:1(15Z)/0:0) + Phosphate; catalyst: Phosphatidate phosphatase
5. DG(16:1(9Z)/24:1(15Z)/0:0) + Eicosapentaenoyl-CoA => TG(16:1(9Z)/24:1(15Z)/20:5(5Z,8Z,11Z,14Z,17Z)) + Coenzyme A; catalyst: Diacylglycerol O-acyltransferase

Proteins:
Glycerol-3-phosphate dehydrogenase [NAD(+)], cytoplasmic (Gpd1, Q5I0F4)

Metabolites:
Coenzyme A; DG(16:1(9Z)/24:1(15Z)/0:0); Dihydroxyacetone phosphate; Eicosapentaenoyl-CoA; Glycerol 3-phosphate; Hydrogen Ion; LysoPA(16:1(9Z)/0:0); NAD; NADH; Nervonoyl-CoA; PA(16:1(9Z)/24:1(15Z)); Palmitoleyl-CoA; Phosphate; TG(16:1(9Z)/24:1(15Z)/20:5(5Z,8Z,11Z,14Z,17Z)); Water

Pathway: De Novo Triacylglycerol Biosynthesis TG(16:1(9Z)/24:1(15Z)/20:5(5Z,8Z,11Z,14Z,17Z)) (PW172532)